bin36.mdl (vicru93/Community-scale-metabolic-modelling-in-AD): Alanine, aspartate and glutamate metabolism
Organism: an organism or community that the file does not name
11 reactions and 23 genes.
The model file names no subsystems; reactions are grouped by the subsystem or pathway that their identifiers have in BiGG, VMH, KEGG or MetaCyc, so a group may be only a fragment of its pathway.

- H2O + O2 + L-Aspartate → NH3 + H2O2 + Oxaloacetate in the cytosol. L-Aspartic acid:oxygen oxidoreductase (deaminating) (EC 1.4.3.2, 1.4.3.16), encoded by bin36.fa_assembly.RAST.CDS.1720 and bin36.fa_assembly.RAST.CDS.1720_mRNA.
- 2-Oxoglutarate + L-Aspartate ⇌ L-Glutamate + Oxaloacetate in the cytosol. L-Aspartate:2-oxoglutarate aminotransferase (EC 2.6.1.1), encoded by (bin36.fa_assembly.RAST.CDS.2363_mRNA and bin36.fa_assembly.RAST.CDS.422_mRNA and bin36.fa_assembly.RAST.CDS.2363 and bin36.fa_assembly.RAST.CDS.422) or (bin36.fa_assembly.RAST.CDS.562_mRNA and bin36.fa_assembly.RAST.CDS.562).
- ATP + NH3 + L-Glutamate → ADP + Phosphate + L-Glutamine + H+ in the cytosol. L-Glutamate:ammonia ligase (ADP-forming) (EC 6.3.1.2), encoded by bin36.fa_assembly.RAST.CDS.1941_mRNA and bin36.fa_assembly.RAST.CDS.1941.
- H2O + L-Glutamine → NH3 + L-Glutamate in the cytosol. L-Glutamine amidohydrolase (EC 3.5.1.2, 3.5.1.38, 6.3.5.4, 6.3.5.5), encoded by bin36.fa_assembly.RAST.CDS.2150 and bin36.fa_assembly.RAST.CDS.1732_mRNA and bin36.fa_assembly.RAST.CDS.1732.
- H2O + NADP + L-Glutamate ⇌ NADPH + NH3 + 2-Oxoglutarate + H+ in the cytosol. L-Glutamate:NADP+ oxidoreductase (deaminating) (EC 1.4.1.3, 1.4.1.4), encoded by bin36.fa_assembly.RAST.CDS.125 and bin36.fa_assembly.RAST.CDS.125_mRNA.
- L-Glutamine + D-fructose-6-phosphate → L-Glutamate + D-Glucosamine phosphate in the cytosol. L-glutamine:D-fructose-6-phosphate isomerase (deaminating) (EC 2.6.1.16), no gene assigned.
- ATP + NH3 + L-Aspartate → PPi + AMP + 2 H+ + L-Asparagine in the cytosol. L-Aspartate:ammonia ligase (AMP-forming) (EC 6.3.1.1, 6.3.5.4), encoded by bin36.fa_assembly.RAST.CDS.782 and bin36.fa_assembly.RAST.CDS.782_mRNA.
- H2O + 2 ATP + CO2 + NH3 → 2 ADP + Phosphate + 3 H+ + Carbamoylphosphate in the cytosol. Carbon-dioxide:ammonia ligase (ADP-forming,carbamate-phosphorylating) (EC 6.3.4.16), encoded by bin36.fa_assembly.RAST.CDS.1234 and bin36.fa_assembly.RAST.CDS.1234_mRNA.
- ATP + L-Aspartate + Citrulline → PPi + AMP + 2 H+ + L-Argininosuccinate in the cytosol. L-Citrulline:L-aspartate ligase (AMP-forming) (EC 6.3.4.5), encoded by bin36.fa_assembly.RAST.CDS.281_mRNA and bin36.fa_assembly.RAST.CDS.281.
- L-Argininosuccinate ⇌ L-Arginine + Fumarate in the cytosol. 2-(Nomega-L-arginino)succinate arginine-lyase (fumarate-forming) (EC 4.3.2.1), encoded by bin36.fa_assembly.RAST.CDS.257 and bin36.fa_assembly.RAST.CDS.257_mRNA.
- NADH + NH3 + Pyruvate + H+ → H2O + NAD + L-Alanine in the cytosol. L-Alanine:NAD+ oxidoreductase (deaminating) (EC 1.4.1.1), no gene assigned.